Ubiquinone and other terpenoid-quinone biosynthesis in Phocaeicola salanitronis DSM 18170
Subsystem of KBase model GCF_000190575.1, a genome-scale metabolic model of Phocaeicola salanitronis DSM 18170. It holds 14 reactions and 12 genes.
The model file names no subsystems; reactions are grouped by the subsystem or pathway that their identifiers have in BiGG, VMH, KEGG or MetaCyc, so a group may be only a fragment of its pathway.

- 2-Oxoglutarate + L-Tyrosine ⇌ L-Glutamate + p-hydroxyphenylpyruvate in the cytosol. L-Tyrosine:2-oxoglutarate aminotransferase (EC 2.6.1.1, 2.6.1.5, 2.6.1.57), encoded by (BACSA_RS04560 and BACSA_RS16575 and BACSA_RS04665 and BACSA_RS14655) or BACSA_RS14655 or BACSA_RS07720.
- Chorismate ⇌ Isochorismate in the cytosol. Chorismate hydroxymutase (EC 5.4.4.2, 5.4.99.6), encoded by BACSA_RS14695 or BACSA_RS14695.
- 2-Oxoglutarate + H+ + Isochorismate → CO2 + 2-Succinyl-5-enolpyruvyl-6-hydroxy-3-cyclohexene-1-carboxylate in the cytosol. 2-succinyl-5-enolpyruvyl-6-hydroxy-3-cyclohexene-1-carboxylate synthase (EC 2.2.1.9), encoded by BACSA_RS01440 and BACSA_RS17420 and BACSA_RS14690.
- 2-Succinyl-5-enolpyruvyl-6-hydroxy-3-cyclohexene-1-carboxylate → Pyruvate + SHCHC in the cytosol. 2-succinyl-6-hydroxy-2,4-cyclohexadiene-1-carboxylate synthase (EC 4.2.99.20), no gene assigned.
- SHCHC → H2O + Succinylbenzoate in the cytosol. (1R,6R)-6-hydroxy-2-succinylcyclohexa-2,4-diene-1-carboxylate hydrolyase (2-succinylbenzoate-forming) (EC 4.2.1.113), encoded by BACSA_RS14680.
- ATP + CoA + Succinylbenzoate → PPi + AMP + H+ + Succinylbenzoyl-CoA in the cytosol. O-Succinylbenzoate:CoA ligase (AMP-forming) (EC 6.2.1.26), encoded by BACSA_RS14675.
- Succinylbenzoyl-CoA → CoA + 1-4-Dihydroxy-2-naphthoate in the cytosol. O-Succinylbenzoyl-CoA 1,4-dihydroxy-2-naphthoate-lyase (EC 4.1.3.36), encoded by BACSA_RS14685.
- H+ + Succinylbenzoyl-CoA → H2O + 1,4-Dihydroxy-2-naphthoyl-CoA in the cytosol. 4-(2-carboxyphenyl)-4-oxobutanoyl-CoA dehydratase (cyclizing) (EC 4.1.3.36), encoded by BACSA_RS14685.
- 4-Hydroxybenzoate + Farnesylfarnesylgeraniol → PPi + H+ + 3-Octaprenyl-4-hydroxybenzoate in the cytosol. all-trans-octaprenyl-diphosphate:4-hydroxybenzoate 3-octaprenyltransferase (EC 2.5.1.-, 2.5.1.39), no gene assigned.
- H+ + 3-Octaprenyl-4-hydroxybenzoate → CO2 + 2-Octaprenylphenol in the cytosol. 3-octaprenyl-4-hydroxybenzoate carboxy-lyase (EC 4.1.1.-), no gene assigned.
- S-Adenosyl-L-methionine + 2-Octaprenyl-6-hydroxyphenol → S-Adenosyl-homocysteine + H+ + 2-Octaprenyl-6-methoxyphenol in the cytosol. S-adenosyl-L-methionine:3-(all-trans-octaprenyl)benzene-1,2-diol 2-O-methyltransferase (EC 2.1.1.222), no gene assigned.
- S-Adenosyl-L-methionine + 2-Octaprenyl-6-methoxy-1,4-benzoquinone → S-Adenosyl-homocysteine + H+ + 2-Octaprenyl-3-methyl-6-methoxy-1,4-benzoquinone in the cytosol. rxn03397_c0 (EC 2.1.1.201), no gene assigned.
- NADPH + O2 + H+ + 2-Octaprenyl-3-methyl-6-methoxy-1,4-benzoquinone → H2O + NADP + 2-Octaprenyl-3-methyl-5-hydroxy-6-methoxy-1,4-benzoquinone in the cytosol. 2-Octaprenyl-3-methyl-6-methoxy-1,4-benzoquinone ,NADPH2:oxygen oxidoreductase (EC 1.14.13.-), no gene assigned.
- S-Adenosyl-L-methionine + 2-Octaprenyl-3-methyl-5-hydroxy-6-methoxy-1,4-benzoquinone → S-Adenosyl-homocysteine + H+ + Ubiquinone-8 in the cytosol. 3-demethylubiquinone-9 3-o-methyltransferase (EC 2.1.1.64), no gene assigned.

Genes: BACSA_RS14685, BACSA_RS04560, BACSA_RS16575, BACSA_RS04665, BACSA_RS14655, BACSA_RS07720, BACSA_RS01440, BACSA_RS17420, BACSA_RS14690, BACSA_RS14675, BACSA_RS14695, BACSA_RS14680